1574262.0 (lanl/friendlyNets): Lipopolysaccharide biosynthesis
Organism: Sutterella sp. KLE1602
19 reactions and 21 genes.
The model file names no subsystems; reactions are grouped by the subsystem or pathway that their identifiers have in BiGG, VMH, KEGG or MetaCyc, so a group may be only a fragment of its pathway.

1. phosphoenolpyruvate:D-arabinose-5-phosphate C-(1-carboxyvinyl)transferase (phosphate-hydrolysing, 2-carboxy-2-oxoethyl-forming) (rxn02331_c0), EC 2.5.1.55, 4.1.2.16
   H2O + Phosphoenolpyruvate + D-Arabinose5-phosphate → 3-Deoxy-D-manno-octulosonate8-phosphate + Phosphate  (cytosol)
   Genes: WP_005435756.1

2. 3-Deoxy-D-manno-octulosonate-8-phosphate 8-phosphohydrolase (rxn02404_c0), EC 3.1.3.45
   H2O + 3-Deoxy-D-manno-octulosonate8-phosphate → KDO + Phosphate  (cytosol)
   Genes: WP_005433916.1

3. CTP:3-deoxy-D-manno-octulosonate cytidylyltransferase (rxn02405_c0), EC 2.7.7.38
   CTP + KDO → CMP-KDO + PPi + H+  (cytosol)
   Genes: WP_062331862.1

4. CMP-3-deoxy-D-manno-oct-2-ulosonate:(KDO)-lipid IVA 3-deoxy-D-manno-oct-2-ulosonate transferase (rxn03439_c0), EC 2.4.99.13
   KDO-lipid IV(A) + CMP-KDO ⇌ CMP + H+ + kdo2-lipid iva  (cytosol)
   Genes: WP_005433852.1

5. Endotoxin Synthesis (lauroyl transferase) (rxn06865_c0), EC 2.3.1.-, 2.3.1.241
   kdo2-lipid iva + Dodecanoyl-ACP → Lauroyl-KDO2-lipid IV(A) + ACP  (cytosol)
   Genes: WP_231853549.1 or WP_005434027.1

6. Endotoxin Synthesis (myristoyl transferase) (rxn06848_c0), EC 2.3.1.-
   Lauroyl-KDO2-lipid IV(A) + Myristoyl-ACP → kdo2-lipid a + ACP  (cytosol)

7. CMP-3-deoxy-D-manno-oct-2-ulosonate:lipid IVA 3-deoxy-D-manno-oct-2-ulosonate transferase (rxn03182_c0), EC 2.4.99.12
   CMP-KDO + Lipid IV(A) ⇌ CMP + H+ + KDO-lipid IV(A)  (cytosol)
   Genes: WP_005433852.1

8. D-glycero-beta-D-manno-heptose-7-phosphate aldose-ketose-isomerase (rxn03917_c0), EC 5.3.1.28
   Sedoheptulose7-phosphate ⇌ D-Glycero-D-manno-heptose7-phosphate  (cytosol)
   Genes: WP_062333784.1

9. ATP:D-glycero-beta-D-manno-heptose 7-phosphate 1-phosphotransferase (rxn03918_c0), EC 2.7.1.167
   D-Glycero-D-manno-heptose7-phosphate + ATP → D-Glycero-D-manno-heptose1-7-bisphosphate + ADP + H+  (cytosol)
   Genes: WP_062331396.1 or WP_051008970.1 or WP_062331396.1 or WP_051008970.1

10. D-glycero-beta-D-manno-heptose 1,7-bisphosphate 7-phosphohydrolase (rxn03919_c0), EC 3.1.3.82
   H2O + D-Glycero-D-manno-heptose1-7-bisphosphate → D-Glycero-D-manno-heptose1-phosphate + Phosphate  (cytosol)
   Genes: WP_231853556.1

11. ATP:D-glycero-beta-D-manno-heptose 1-phosphate adenylyltransferase (rxn03916_c0), EC 2.7.7.70
   ATP + D-Glycero-D-manno-heptose1-phosphate → ADP-D-glycero-D-manno-heptose + PPi  (cytosol)
   Genes: WP_062331396.1 or WP_051008970.1 or WP_062331396.1 or WP_051008970.1

12. ADP-D-glycero-D-manno-heptose 6-epimerase (rxn03511_c0), EC 5.1.3.20
   ADP-D-glycero-D-manno-heptose ⇌ ADP-L-glycero-D-manno-heptose  (cytosol)
   Genes: WP_005433860.1

13. (R)-3-Hydroxytetradecanoly-[acyl-carrier-protein]:UDP-N-acetyl-glucosamine 3-O-(3-hydroxytetradecanoyl)transferase (rxn06729_c0), EC 2.3.1.129
   UDP-N-acetylglucosamine + H+ + HMA → UDP-3-O-(beta-hydroxymyristoyl)-N-acetylglucosamine + ACP  (cytosol)
   Genes: WP_062334422.1 or WP_062334419.1 or WP_005433384.1 or WP_005434902.1

14. UDP-3-O-[(3R)-3-hydroxymyristoyl]-N-acetylglucosamine amidohydrolase (rxn03146_c0), EC 3.5.1.108
   UDP-3-O-(beta-hydroxymyristoyl)-N-acetylglucosamine + H2O ⇌ Acetate + UDP-3-O-(beta-hydroxymyristoyl)-D-glucosamine  (cytosol)
   Genes: WP_005436004.1

15. (3R)-3-hydroxymyristoyl-[acyl-carrier protein]:UDP-3-O-[(3R)-3-hydroxymyristoyl]-alpha-D-glucosamine N-acetyltransferase (rxn06723_c0), EC 2.3.1.191
   UDP-3-O-(beta-hydroxymyristoyl)-D-glucosamine + HMA → UDP-2,3-bis(3-hydroxytetradecanoyl)glucosamine + ACP  (cytosol)
   Genes: WP_062330696.1

16. UDP-2,3-bis(3-hydroxytetradecanoyl)glucosamine:2,3-bis-(3-hydroxytetradecanoyl)-alpha-D-glucosaminyl-1-phosphate 2,3-bis(3-hydroxytetradecanoyl)-glucosaminyltransferase (rxn03159_c0), EC 2.4.1.182
   UDP-2,3-bis(3-hydroxytetradecanoyl)glucosamine + Lipid X ⇌ UDP + Lipid A disaccharide  (cytosol)
   Genes: WP_062330689.1

17. ATP:2,3,2',3'-tetrakis(3-hydroxytetradecanoyl)-D-glucosaminyl-beta-D-1,6-glucosaminyl-alpha-phosphate 4-O'-phosphotransferase (rxn03181_c0), EC 2.7.1.130
   Lipid A disaccharide + ATP → Lipid IV(A) + ADP + H+  (cytosol)
   Genes: WP_005435609.1

18. UDP-2,3-bis[(3R)-3-hydroxymyristoyl]-alpha-D-glucosamine 2,3-bis[(3R)-3-hydroxymyristoyl]-beta-D-glucosaminyl 1-phosphate phosphohydrolase (rxn03130_c0), EC 3.6.1.54
   H2O + UDP-2,3-bis(3-hydroxytetradecanoyl)glucosamine → 2 H+ + UMP + Lipid X  (cytosol)
   Genes: WP_005436418.1 or WP_197457938.1

19. D-glycero-alpha-D-manno-heptose 7-phosphate aldose-ketose-isomerase (rxn16611_c0), EC 5.3.1.28
   Sedoheptulose7-phosphate ⇌ (5R)-5-[(1R)-1-hydroxy-2-(phosphonatooxy)ethyl]-alpha-D-lyxopyranose  (cytosol)
   Genes: WP_062333784.1

Genes: WP_005435609.1, WP_005435756.1, WP_062331396.1, WP_051008970.1, WP_005433916.1, WP_231853556.1, WP_062330689.1, WP_062330696.1, WP_062333784.1, WP_005436004.1, WP_062331862.1, WP_231853549.1, WP_005434027.1, WP_005433852.1, WP_062334422.1, WP_062334419.1, WP_005433384.1, WP_005434902.1, WP_005436418.1, WP_197457938.1, WP_005433860.1